# Sulfur cycle - Serratia rhizosphaerae
KEGG pathway srhz01320
Organism: Serratia rhizosphaerae (Prokaryotes > Bacteria > Enterobacteria > Serratia)
Projected from a reference pathway through KEGG orthologs, so not all of it need apply to this organism.
Class: Pathway map

[Assimilatory sulfate reduction, sulfate => H2S (module M00176, complete in this genome)]
(1) Sulfate => Adenylyl sulfate. ATP + Sulfate <=> Diphosphate + Adenylyl sulfate (R00529, EC 2.7.7.4). Catalysed by sulfate adenylyltransferase subunit 1: cysN (FO014_05970); sulfate adenylyltransferase subunit 2: cysD (FO014_05975).
(2) Adenylyl sulfate => 3'-Phosphoadenylyl sulfate. ATP + Adenylyl sulfate <=> ADP + 3'-Phosphoadenylyl sulfate (R00509, EC 2.7.1.25). Catalysed by adenylylsulfate kinase: cysC (FO014_05965).
(3) 3'-Phosphoadenylyl sulfate => Sulfite. Thioredoxin + 3'-Phosphoadenylyl sulfate <=> Thioredoxin disulfide + Sulfite + Adenosine 3',5'-bisphosphate (R02021, EC 1.8.4.8). Catalysed by phosphoadenosine phosphosulfate reductase: FO014_05990.
(4) Sulfite => Hydrogen sulfide. Hydrogen sulfide + 3 NADP+ + 3 H2O <=> Sulfite + 3 NADPH + 3 H+ (R00858, EC 1.8.1.2). Catalysed by sulfite reductase (NADPH) flavoprotein alpha-component: cysJ (FO014_06000); sulfite reductase (NADPH) hemoprotein beta-component: cysI (FO014_05995).

[Further reactions]
Hydrogen sulfide => L-Cysteine. O-Acetyl-L-serine + Hydrogen sulfide <=> L-Cysteine + Acetate (R00897, EC 2.5.1.47). Catalysed by cysteine synthase: cysK (FO014_17175).

[Modules complete in this genome]
Cysteine biosynthesis, serine => cysteine (M00021)
Assimilatory sulfate reduction, sulfate => H2S (M00176)
